iFS431 (IdunBurgos/Ruminiclostridium-cellullolyticum-model-final): Exchange and demand reactions
Organism: Clostridium acetobutylicum ATCC 824
6 reactions.

Boundary reactions, extracellular, enters the system: D-Glucose.
Boundary reactions, extracellular, closed by default: L-Asparagine.
Boundary reactions, extracellular, leaves the system: L-Lactate; (R)-Acetoin; D-Lactate; Biomass.